Galactose metabolism in Eisenbergiella nov ERR2221109
Subsystem of AGORA2 Eisenbergiella nov ERR2221109, a genome-scale metabolic model of Eisenbergiella nov ERR2221109, version 2.01. It holds 4 reactions and 53 genes.

1. b-galactosidase, EC 3.2.1.23
   H2O + Lactose -> D-Galactose + D-glucose  (cytosol)
   Genes: ERR2221109.contigs.RAST.CDS.3183 or ERR2221109.contigs.RAST.CDS.1829 or ERR2221109.contigs.RAST.CDS.889 or ERR2221109.contigs.RAST.CDS.80 or ERR2221109.contigs.RAST.CDS.801 or ERR2221109.contigs.RAST.CDS.1550 or ERR2221109.contigs.RAST.CDS.5783 or ERR2221109.contigs.RAST.CDS.1946 or ERR2221109.contigs.RAST.CDS.4414 or ERR2221109.contigs.RAST.CDS.5898 or ERR2221109.contigs.RAST.CDS.574 or ERR2221109.contigs.RAST.CDS.2125 or ERR2221109.contigs.RAST.CDS.461 or ERR2221109.contigs.RAST.CDS.6670 or ERR2221109.contigs.RAST.CDS.5347 or ERR2221109.contigs.RAST.CDS.2176 or ERR2221109.contigs.RAST.CDS.99 or ERR2221109.contigs.RAST.CDS.4488 or ERR2221109.contigs.RAST.CDS.1493 or ERR2221109.contigs.RAST.CDS.1681 or ERR2221109.contigs.RAST.CDS.438 or ERR2221109.contigs.RAST.CDS.4520 or ERR2221109.contigs.RAST.CDS.3950 or ERR2221109.contigs.RAST.CDS.1839 or ERR2221109.contigs.RAST.CDS.2491 or ERR2221109.contigs.RAST.CDS.4977 or ERR2221109.contigs.RAST.CDS.82 or ERR2221109.contigs.RAST.CDS.5349 or ERR2221109.contigs.RAST.CDS.2488 or ERR2221109.contigs.RAST.CDS.3008 or ERR2221109.contigs.RAST.CDS.4521 or ERR2221109.contigs.RAST.CDS.78 or ERR2221109.contigs.RAST.CDS.545 or ERR2221109.contigs.RAST.CDS.2553 or ERR2221109.contigs.RAST.CDS.890 or ERR2221109.contigs.RAST.CDS.432 or ERR2221109.contigs.RAST.CDS.88 or ERR2221109.contigs.RAST.CDS.1570 or ERR2221109.contigs.RAST.CDS.6414 or ERR2221109.contigs.RAST.CDS.6207 or ERR2221109.contigs.RAST.CDS.5685 or ERR2221109.contigs.RAST.CDS.81 or ERR2221109.contigs.RAST.CDS.5682 or ERR2221109.contigs.RAST.CDS.5996 or ERR2221109.contigs.RAST.CDS.503 or ERR2221109.contigs.RAST.CDS.5684 or ERR2221109.contigs.RAST.CDS.5968 or ERR2221109.contigs.RAST.CDS.3225

2. Galactokinase, EC 2.7.1.6
   ATP + D-Galactose -> ADP + D-galactopyranose 1-phosphate + H+  (cytosol)
   Genes: ERR2221109.contigs.RAST.CDS.2644 or ERR2221109.contigs.RAST.CDS.1101

3. Galactose-1-Phosphate Uridylyltransferase, EC 2.7.7.10, 2.7.7.64
   D-galactopyranose 1-phosphate + H+ + UTP <-> Diphosphate + UDP-D-galactose(2-)  (cytosol)
   Genes: ERR2221109.contigs.RAST.CDS.2645

4. UDPglucose 4-Epimerase, EC 5.1.3.2
   UDPglucose <-> UDP-D-galactose(2-)  (cytosol)
   Genes: ERR2221109.contigs.RAST.CDS.3809 or ERR2221109.contigs.RAST.CDS.5133